One subsystem of NT5008 (franciscozorrilla/melanie_screen_GEMs), a genome-scale metabolic model of an organism or community that the file does not name: 125 reactions.
The model file names no subsystems; reactions are grouped by the subsystem or pathway that their identifiers have in BiGG, VMH, KEGG or MetaCyc, so a group may be only a fragment of its pathway.

1. 23cAMP transport via diffusion (extracellular to periplasm)
   2',3'-Cyclic AMP [extracellular space] <-> 2',3'-Cyclic AMP [periplasm]

2. 23cCMP transport via diffusion (extracellular to periplasm)
   2',3'-Cyclic CMP [extracellular space] <-> 2',3'-Cyclic CMP [periplasm]

3. 23cGMP transport via diffusion (extracellular to periplasm)
   2',3'-Cyclic GMP [extracellular space] <-> 2',3'-Cyclic GMP [periplasm]

4. 23cUMP transport via diffusion (extracellular to periplasm)
   2',3'-Cyclic UMP [extracellular space] <-> 2',3'-Cyclic UMP [periplasm]

5. 2,3-diaminopropionate transport via diffusion
   2,3-diaminopropionate [extracellular space] <-> 2,3-diaminopropionate [periplasm]

6. 3AMP transport via diffusion (extracellular to periplasm)
   3'-AMP [extracellular space] <-> 3'-AMP [periplasm]

7. 3CMP transport via diffusion (extracellular to periplasm)
   3'-cmp [extracellular space] <-> 3'-cmp [periplasm]

8. 3 hydroxyphenylacetic acid transport via diffusion extracellular to periplasm
   3 Hydroxyphenylacetic acid [extracellular space] <-> 3 Hydroxyphenylacetic acid [periplasm]

9. LalaDgluMdap (tripeptide) transport via diffusion (extracellular to periplasm)
   L-alanine-D-glutamate-meso-2,6-diaminoheptanedioate [extracellular space] <-> L-alanine-D-glutamate-meso-2,6-diaminoheptanedioate [periplasm]

10. 3UMP transport via diffusion (extracellular to periplasm)
   3'-UMP [extracellular space] <-> 3'-UMP [periplasm]

11. 4-hydroxy-benzyl alcohol transport via diffusion (extracellular to periplasm)
   4-Hydroxy-benzyl alcohol [extracellular space] <-> 4-Hydroxy-benzyl alcohol [periplasm]

12. LalaDgluMdapDala (pentapeptide) transport via diffusion (extracellular to periplasm)
   L-alanine-D-glutamate-meso-2,6-diaminoheptanedioate-D-alanine [extracellular space] <-> L-alanine-D-glutamate-meso-2,6-diaminoheptanedioate-D-alanine [periplasm]

13. N-Acetyl-D-glucosamine transport via diffusion (extracellular to periplasm)
   N-Acetyl-D-glucosamine [extracellular space] <-> N-Acetyl-D-glucosamine [periplasm]

14. N-acetyl-D-mannosamine transport via diffusion (extracellular to periplasm)
   N-Acetyl-D-mannosamine [extracellular space] <-> N-Acetyl-D-mannosamine [periplasm]

15. N-acetylmuramate transport via diffusion (extracellular to periplasm)
   N-Acetylmuramate [extracellular space] -> N-Acetylmuramate [periplasm]

16. Acetate transport via diffusion (extracellular to periplasm)
   Acetate [extracellular space] <-> Acetate [periplasm]

17. Adenine transport via diffusion (extracellular to periplasm)
   Adenine [extracellular space] <-> Adenine [periplasm]

18. D-alanyl-D-alanine (DalaDala) transport via diffusion (extracellular to periplasm)
   D-Alanyl-D-alanine [extracellular space] <-> D-Alanyl-D-alanine [periplasm]

19. L-alanine transport via diffusion (extracellular to periplasm)
   L-Alanine [extracellular space] <-> L-Alanine [periplasm]

20. Allantoin transport via diffusion (extracellular to periplasm)
   Allantoin [extracellular space] <-> Allantoin [periplasm]

21. GlcNAc-anhMurNAc transport via diffusion (extracellular to periplasm)
   N-Acetyl-D-glucosamine(anhydrous)N-Acetylmuramic acid [extracellular space] <-> N-Acetyl-D-glucosamine(anhydrous)N-Acetylmuramic acid [periplasm]

22. L-arabinose transport via diffusion (extracellular to periplasm)
   L-Arabinose [extracellular space] <-> L-Arabinose [periplasm]

23. Arbutin transport via diffusion (extracellular to periplasm)
   Arbutin [extracellular space] -> Arbutin [periplasm]

24. L-arginine transport via diffusion (extracellular to periplasm)
   L-Arginine [extracellular space] <-> L-Arginine [periplasm]

25. Arsenite transport via diffusion (extracellular to periplasm)
   Arsenite [extracellular space] <-> Arsenite [periplasm]

26. L-aspartate transport via diffusion (extracellular to periplasm)
   L-Aspartate [extracellular space] <-> L-Aspartate [periplasm]

27. Cadmium (Cd+2) transport via diffusion (extracellular to periplasm)
   Cadmium [extracellular space] <-> Cadmium [periplasm]

28. L-Cysteinylglycine transport via diffusion (extracellular to periplasm)
   Cys-Gly [extracellular space] <-> Cys-Gly [periplasm]

29. Choline transport via diffusion (extracellular to periplasm)
   Choline [extracellular space] <-> Choline [periplasm]

30. Chitobiose transport via diffusion (extracellular to periplasm)
   N,N'-diacetylchitobiose [extracellular space] <-> N,N'-diacetylchitobiose [periplasm]

31. Chloride (Cl-1) transport via diffusion (extracellular to periplasm)
   Chloride [extracellular space] <-> Chloride [periplasm]

32. L-carnitine transport via diffusion (extracellular to periplasm)
   L-Carnitine [extracellular space] <-> L-Carnitine [periplasm]

33. Cytosine transport via diffusion (extracellular to periplasm)
   Cytosine [extracellular space] <-> Cytosine [periplasm]

34. Cyanide transport via diffusion (extracellular to periplasm)
   Hydrogen cyanide [extracellular space] <-> Hydrogen cyanide [periplasm]

35. Cytidine transport via diffusion (extracellular to periplasm)
   Cytidine [extracellular space] <-> Cytidine [periplasm]

36. D-Alanine transport via diffusion (extracellular to periplasm)
   D-Alanine [extracellular space] <-> D-Alanine [periplasm]

37. D-arabinose transport via diffusion (extracellular to periplasm)
   D Arabinose [extracellular space] <-> D Arabinose [periplasm]

38. Decanoate transport via diffusion (extracellular to periplasm)
   Decanoate (n-C10:0) [extracellular space] <-> Decanoate (n-C10:0) [periplasm]

39. 2-dehydro-3-deoxy-D-gluconate transport via diffusion (extracellular to periplasm)
   2-Dehydro-3-deoxy-D-gluconate [extracellular space] <-> 2-Dehydro-3-deoxy-D-gluconate [periplasm]

40. Formaldehyde transport via diffusion (extracellular to periplasm)
   Formaldehyde [extracellular space] <-> Formaldehyde [periplasm]

41. Iron (III) transport via diffusion (extracellular to periplasm)
   Fe3+ [extracellular space] <-> Fe3+ [periplasm]

42. Fructoselysine transporter via diffusion (extracellular)
   Fructoselysine [extracellular space] <-> Fructoselysine [periplasm]

43. D-fructose transport via diffusion (extracellular to periplasm)
   D-Fructose [extracellular space] <-> D-Fructose [periplasm]

44. D-glucose 1-phosphate transport via diffusion
   D-Glucose 1-phosphate [extracellular space] <-> D-Glucose 1-phosphate [periplasm]

45. Glycero-3-phosphocholine transport via diffusion (extracellular to periplasm)
   Sn-Glycero-3-phosphocholine [extracellular space] <-> Sn-Glycero-3-phosphocholine [periplasm]

46. Glycero-3-phosphoethanolamine transport via diffusion (extracellular to periplasm)
   Sn-Glycero-3-phosphoethanolamine [extracellular space] <-> Sn-Glycero-3-phosphoethanolamine [periplasm]

47. Glycerophoglycerol transport via diffusion (extracellular to periplasm)
   Glycerophosphoglycerol [extracellular space] <-> Glycerophosphoglycerol [periplasm]

48. Glycero-3-phospho-1-inositol transport via diffusion (extracellular to periplasm)
   Sn-Glycero-3-phospho-1-inositol [extracellular space] <-> Sn-Glycero-3-phospho-1-inositol [periplasm]

49. Glycerophosphserine transport via diffusion (extracellular to periplasm)
   Glycerophosphoserine [extracellular space] <-> Glycerophosphoserine [periplasm]

50. D-galactose 1-phosphate transport via diffusion (extracellular to periplasm)
   Alpha-D-Galactose 1-phosphate [extracellular space] <-> Alpha-D-Galactose 1-phosphate [periplasm]

51. Beta D-galactose transport via diffusion (extracellular to periplasm)
   Beta D-Galactose [extracellular space] <-> Beta D-Galactose [periplasm]

52. L-galactonate transport via diffusion (extracellular to periplasm)
   L-Galactonate [extracellular space] <-> L-Galactonate [periplasm]

53. Galactitol transport via diffusion (extracellular to periplasm)
   Galactitol [extracellular space] <-> Galactitol [periplasm]

54. D-galacturonate transport via diffusion (extracellular to periplasm)
   D-Galacturonate [extracellular space] <-> D-Galacturonate [periplasm]

55. D-glucosamine transport via diffusion (extracellular to periplasm)
   D-Glucosamine [extracellular space] <-> D-Glucosamine [periplasm]

56. Glucose transport via diffusion (extracellular to periplasm)
   D-Glucose [extracellular space] <-> D-Glucose [periplasm]

57. L-glutamine transport via diffusion (extracellular to periplasm)
   L-Glutamine [extracellular space] <-> L-Glutamine [periplasm]

58. Glycine betaine transport via diffusion (extracellular to periplasm)
   Glycine betaine [extracellular space] <-> Glycine betaine [periplasm]

59. Glycerol-2-phosphate transport via diffusion (extracellular to periplasm)
   Glycerol 2-phosphate [extracellular space] <-> Glycerol 2-phosphate [periplasm]

60. Glycolate transport via diffusion (extracellular to periplasm)
   Glycolate [extracellular space] <-> Glycolate [periplasm]

61. Glycine transport via diffusion (extracellular to periplasm)
   Glycine [extracellular space] <-> Glycine [periplasm]

62. Guanosine transport via diffusion (extracellular to periplasm)
   Guanosine [extracellular space] <-> Guanosine [periplasm]

63. Glutathione transport via diffusion (extracellular to periplasm)
   Reduced glutathione [extracellular space] <-> Reduced glutathione [periplasm]

64. H2O transport via diffusion (extracellular to periplasm)
   H2O [extracellular space] <-> H2O [periplasm]
   Genes: none (spontaneous)

65. H2s transport via diffusion (extracellular to periplasm)
   Hydrogen sulfide [extracellular space] <-> Hydrogen sulfide [periplasm]

66. Mercury (Hg+2) transport via diffusion (extracellular to periplasm)
   Hg2+ [extracellular space] <-> Hg2+ [periplasm]

67. L-histidine transport via diffusion (extracellular to periplasm)
   L-Histidine [extracellular space] <-> L-Histidine [periplasm]

68. Hexanoate transport via diffusion (extracellular to periplasm)
   Hexanoate (n-C6:0) [extracellular space] <-> Hexanoate (n-C6:0) [periplasm]

69. Hypoxanthine transport via diffusion (extracellular to periplasm)
   Hypoxanthine [extracellular space] <-> Hypoxanthine [periplasm]

70. L-isoleucine transport via diffusion (extracellular to periplasm)
   L-Isoleucine [extracellular space] <-> L-Isoleucine [periplasm]

71. Indole transport via diffusion (extracellular to periplasm)
   Indole [extracellular space] <-> Indole [periplasm]

72. Potassium transport via diffusion (extracellular to periplasm)
   Potassium [extracellular space] <-> Potassium [periplasm]

73. L-alanyl-L-glutamate transport via diffusion (extracellular to periplasm)
   L-alanine-L-glutamate [extracellular space] <-> L-alanine-L-glutamate [periplasm]

74. Lactose transport via diffusion (extracellular to periplasm)
   Lactose [extracellular space] <-> Lactose [periplasm]

75. L-leucine transport via diffusion (extracellular to periplasm)
   L-Leucine [extracellular space] <-> L-Leucine [periplasm]

76. L-lysine transport via diffusion (extracellular to periplasm)
   L-Lysine [extracellular space] <-> L-Lysine [periplasm]

77. L-Lyxose transport via diffusion (extracellular to periplasm)
   L-Lyxose [extracellular space] <-> L-Lyxose [periplasm]

78. 2-O-alpha-mannosyl-D-glycerate transport via diffusion (extracellular to periplasm)
   2(alpha-D-Mannosyl)-D-glycerate [extracellular space] <-> 2(alpha-D-Mannosyl)-D-glycerate [periplasm]

79. D-mannose transport via diffusion (extracellular to periplasm)
   D-Mannose [extracellular space] <-> D-Mannose [periplasm]

80. Melibiose transport via diffusion (extracellular to periplasm)
   Melibiose [extracellular space] <-> Melibiose [periplasm]

81. L-methionine transport via diffusion (extracellular to periplasm)
   L-Methionine [extracellular space] <-> L-Methionine [periplasm]

82. Magnesium (Mg+2) transport via diffusion (extracellular to periplasm)
   Magnesium [extracellular space] <-> Magnesium [periplasm]

83. Mannitol transport via diffusion (extracellular to periplasm)
   D-Mannitol [extracellular space] <-> D-Mannitol [periplasm]

84. Methanesulfonate transport via diffusion (extracellular to periplasm)
   Methanesulfonate [extracellular space] <-> Methanesulfonate [periplasm]

85. Sodium transport via diffusion (extracellular to periplasm)
   Sodium [extracellular space] <-> Sodium [periplasm]

86. Ammonia transport via diffusion (extracellular to periplasm)
   Ammonium [extracellular space] <-> Ammonium [periplasm]
   Genes: none (spontaneous)

87. Nickel transport via diffusion (extracellular to periplasm)
   Nickel [extracellular space] <-> Nickel [periplasm]

88. Nitrate transport via diffusion (extracellular to periplasm)
   Nitrate [extracellular space] <-> Nitrate [periplasm]

89. Nitric oxide transport via diffusion (extracellular to periplasm)
   Nitric oxide [extracellular space] <-> Nitric oxide [periplasm]

90. Octanoate transport via diffusion (extracellular to periplasm)
   Octanoate (n-C8:0) [extracellular space] <-> Octanoate (n-C8:0) [periplasm]

91. Ornithine transport via diffusion (extracellular to periplasm)
   Ornithine [extracellular space] <-> Ornithine [periplasm]

92. Phenethylacetaldehyde transport via diffusion (extracellular to periplasm)
   Phenylacetaldehyde [extracellular space] <-> Phenylacetaldehyde [periplasm]

93. Phosphoenolpyruvate transport via diffusion extracellular to periplasm
   Phosphoenolpyruvate [extracellular space] <-> Phosphoenolpyruvate [periplasm]

94. Pantothenate transport via diffusion (extracellular to periplasm)
   (R)-Pantothenate [extracellular space] <-> (R)-Pantothenate [periplasm]

95. L-Prolinylglycine transport via diffusion (extracellular to periplasm)
   L-Prolinylglycine [extracellular space] <-> L-Prolinylglycine [periplasm]

96. L-proline transport via diffusion (extracellular to periplasm)
   L-Proline [extracellular space] <-> L-Proline [periplasm]

97. Putrescine transport via diffusion (extracellular to periplasm)
   Putrescine [extracellular space] <-> Putrescine [periplasm]

98. Pyridoxamine transport via diffusion (extracellular)
   Pyridoxamine [extracellular space] <-> Pyridoxamine [periplasm]

99. Pyridoxal transport via diffusion (extracellular)
   Pyridoxal [extracellular space] <-> Pyridoxal [periplasm]

100. Pyruvate transport via diffusion (extracellular to periplasm)
   Pyruvate [extracellular space] <-> Pyruvate [periplasm]

101. Ribose 5-phosphate transport via diffusion (extracellular to periplasm)
   Alpha-D-Ribose 5-phosphate [extracellular space] <-> Alpha-D-Ribose 5-phosphate [periplasm]

102. Raffinose transport transport via diffusion extracellular to periplasm
   Raffinose [extracellular space] <-> Raffinose [periplasm]

103. Ribose transport via diffusion (extracellular to periplasm)
   D-Ribose [extracellular space] <-> D-Ribose [periplasm]

104. Salicin transport transport via diffusion extracellular to periplasm
   Salicin [extracellular space] <-> Salicin [periplasm]

105. D-sorbitol transport via diffusion (extracellular to periplasm)
   D-Sorbitol [extracellular space] <-> D-Sorbitol [periplasm]

106. L-serine transport via diffusion (extracellular to periplasm)
   L-Serine [extracellular space] <-> L-Serine [periplasm]

107. Sulfite transport via diffusion (extracellular to periplasm)
   Sulfite [extracellular space] <-> Sulfite [periplasm]

108. Sulfate transport via diffusion (extracellular to periplasm)
   Sulfate [extracellular space] <-> Sulfate [periplasm]

109. Spermidine transport via diffusion (extracellular to periplasm)
   Spermidine [extracellular space] <-> Spermidine [periplasm]

110. Sucrose transport transport via diffusion (extracellular to periplasm)
   Sucrose [extracellular space] <-> Sucrose [periplasm]

111. Sulfoaceate transport via diffusion (extracellular to periplasm)
   Sulfoacetate [extracellular space] <-> Sulfoacetate [periplasm]

112. Taurine transport via diffusion (extracellular to periplasm)
   Taurine [extracellular space] <-> Taurine [periplasm]

113. Thiocyanate transport via diffusion (extracellular to periplasm)
   Thiocyanate [extracellular space] <-> Thiocyanate [periplasm]

114. Tetrathionate transport via diffusion extracellular to periplasm
   Tetrathionate [extracellular space] <-> Tetrathionate [periplasm]

115. L-threonine transport via diffusion (extracellular to periplasm)
   L-Threonine [extracellular space] <-> L-Threonine [periplasm]

116. Trehalose transport via diffusion (extracellular to periplasm)
   Trehalose [extracellular space] <-> Trehalose [periplasm]

117. Thiosulfate transport via diffusion (extracellular to periplasm)
   Thiosulfate [extracellular space] <-> Thiosulfate [periplasm]

118. L-tyrosine transport via diffusion (extracellular to periplasm)
   L-Tyrosine [extracellular space] <-> L-Tyrosine [periplasm]

119. UDPgalactose transport via diffusion (extracellular to periplasm)
   UDPgalactose [extracellular space] <-> UDPgalactose [periplasm]

120. UMP transport via diffusion (extracellular to periplasm)
   UMP [extracellular space] <-> UMP [periplasm]

121. Urea transport via diffusion (extracellular to periplasm)
   Urea [extracellular space] <-> Urea [periplasm]

122. L-valine transport via diffusion (extracellular to periplasm)
   L-Valine [extracellular space] <-> L-Valine [periplasm]

123. Xanthine transport via diffusion (extracellular to periplasm)
   Xanthine [extracellular space] <-> Xanthine [periplasm]

124. D-xylose transport via diffusion (extracellular to periplasm)
   D-Xylose [extracellular space] <-> D-Xylose [periplasm]

125. L-xylulose transport via diffusion (extracellular to periplasm)
   L-Xylulose [extracellular space] <-> L-Xylulose [periplasm]

Subsystem: Transport, Outer Membrane Porin